One subsystem of AGORA2 Escherichia coli O157 H7 str Sakai, a genome-scale metabolic model of Escherichia coli O157 H7 str Sakai, version 2.01: 12 reactions and 13 genes.

1. Acetyl Coenzyme A C-Acetyltransferase, EC 2.3.1.9
   2 Acetyl-CoA ⇌ Acetoacetyl-CoA + CoA  (cytosol)
   Genes: 386585.9.peg.3367 or 386585.9.peg.3367 or 386585.9.peg.3868 or 386585.9.peg.4982 or 386585.9.peg.4982

2. Aldehyde Dehydrogenase (Indole-3-Acetaldehyde, NAD), EC 1.2.1.3
   H2O + indol-3-ylacetaldehyde + NAD+ → 2 H+ + indole-3-acetate + NADH  (cytosol)

3. anthranilate synthase, EC 4.1.3.27
   chorismate + L-glutamine → anthranilate + L-glutamate + H+ + Pyruvate  (cytosol)
   Genes: 386585.9.1934_2_5.peg or 386585.9.1935_1.peg

4. anthranilate phosphoribosyltransferase, EC 2.4.2.18
   anthranilate + 5-Phospho-alpha-D-ribose 1-diphosphate → Diphosphate + N-(5-Phospho-D-ribosyl)anthranilate  (cytosol)
   Genes: 386585.9.1934_2_5.peg

5. phosphoribosylanthranilate isomerase, EC 5.3.1.24
   N-(5-Phospho-D-ribosyl)anthranilate ⇌ 1-(2-Carboxyphenylamino)-1-deoxy-D-ribulose 5-phosphate  (cytosol)
   Genes: 386585.9.1933_9_6.peg

6. indole-3-glycerol-phosphate synthase, EC 4.1.1.48
   1-(2-Carboxyphenylamino)-1-deoxy-D-ribulose 5-phosphate + H+ → C-(3-Indolyl)-glycerol 3-phosphate + CO2 + H2O  (cytosol)
   Genes: 386585.9.1933_9_6.peg

7. tryptophan synthase (indoleglycerol phosphate), EC 4.2.1.20
   C-(3-Indolyl)-glycerol 3-phosphate + L-serine → Glyceraldehyde 3-phosphate + H2O + L-tryptophan  (cytosol)
   Genes: 386585.9.1931_10.peg or 386585.9.1932_11.peg

8. Tryptophanase (L-tryptophan) irreversible
   H2O + L-tryptophan → Indole + Ammonium + Pyruvate  (cytosol)

9. tryptophan synthase (indole), EC 4.2.1.122, 4.2.1.20
   Indole + L-serine → H2O + L-tryptophan  (cytosol)
   Genes: 386585.9.peg.1931 and 386585.9.peg.1932

10. tryptophan transaminase, EC 2.6.1.27
   2-Oxoglutarate + L-tryptophan ⇌ L-glutamate + Indolepyruvate  (cytosol)
   Genes: 386585.9.peg.2957

11. tryptophan synthase (indoleglycerol phosphate), EC 4.1.2.8, 4.2.1.20
   C-(3-Indolyl)-glycerol 3-phosphate → Glyceraldehyde 3-phosphate + Indole  (cytosol)
   Genes: 386585.9.peg.1931 and 386585.9.peg.1932

12. anthranilate synthase 2, EC 4.1.3.27
   chorismate + Ammonium → anthranilate + H2O + H+ + Pyruvate  (cytosol)
   Genes: 386585.9.peg.1934 and 386585.9.peg.1935

Genes: 386585.9.peg.3367, 386585.9.peg.3868, 386585.9.peg.4982, 386585.9.1934_2_5.peg, 386585.9.1935_1.peg, 386585.9.peg.1934, 386585.9.peg.1935, 386585.9.1933_9_6.peg, 386585.9.1931_10.peg, 386585.9.1932_11.peg, 386585.9.peg.1931, 386585.9.peg.1932, 386585.9.peg.2957

Subsystem: Tryptophan metabolism